Folate Metabolism in Clostridium beijerinckii NCIMB 8052
Subsystem of Clostridium beijerinckii NCIMB 8052 (cgj-tang/MAMBO_MCMC_run), a genome-scale metabolic model of Clostridium beijerinckii NCIMB 8052. It holds 18 reactions and 15 genes.
The model file names no subsystems; reactions are grouped by the subsystem or pathway that their identifiers have in BiGG, VMH, KEGG or MetaCyc, so a group may be only a fragment of its pathway.

1. alkaline phosphatase (Dihydroneopterin) (AKP1), EC 3.1.3.1
   7,8-dihydroneopterin 3'-triphosphate(4-) + 3 H2O => Dihydroneopterin + 2 H+ + 3 phosphate  (cytosol)
   Genes: g.689.peg.1812 [g159]

2. dihydroneopterin aldolase (DHNPA2), EC 4.1.2.25
   Dihydroneopterin => 6-hydroxymethyl dihydropterin + glycolaldehyde  (cytosol)
   Genes: 290402.34.peg.207 [g405]

3. dihydrofolate reductase (DHFOR2), EC 1.5.1.3
   7,8-Dihydrofolate + NADP+ <=> Folate + NADPH  (cytosol)
   Genes: g.689.peg.1336 [g399] or g.689.peg.4037 [g400]

4. aminomethyltransferase (FOMETR)
   5-formyltetrahydrofolate(2-) + H+ <=> H2O + 5,10-Methenyltetrahydrofolate  (cytosol)
   Genes: g.689.peg.590 [g477]

5. Formiminotetrahydrofolate cyclodeaminase (EC 4.3.1.4) (FORTHFC), EC 3.2.1.18
   5-Formiminotetrahydrofolate + 2 H+ <=> 5,10-Methenyltetrahydrofolate + Ammonium  (cytosol)
   Genes: g.689.peg.715 [g478]

6. methenyltetrahydrofolate cyclohydrolase (MTHFC), EC 3.5.4.9
   H2O + 5,10-Methenyltetrahydrofolate <=> 10-Formyltetrahydrofolate + H+  (cytosol)
   Genes: g.689.peg.132 [g495] or (g.689.peg.96 [g360] and g.689.peg.96 [g360])

7. folylpolyglutamate synthetase (10fthf) (FPGS7), EC 6.3.2.17
   10-Formyltetrahydrofolate + ATP + 4 L-glutamate(1-) => 10-formyltetrahydrofolate-[Glu](5) + ADP + 3 H2O + H+ + phosphate  (cytosol)
   Genes: g.689.peg.517 [g479] and g.689.peg.517 [g479]

8. methylenetetrahydrofolate dehydrogenase (NADP) (MTHFD), EC 1.5.1.5
   5,10-Methylenetetrahydrofolate + NADP+ <=> 5,10-Methenyltetrahydrofolate + NADPH  (cytosol)
   Genes: g.689.peg.96 [g360] and g.689.peg.96 [g360]

9. 5-formethyltetrahydrofolate cyclo-ligase (FTHFCL), EC 6.3.3.2
   5-formyltetrahydrofolate(2-) + ATP => ADP + 5,10-Methenyltetrahydrofolate + phosphate  (cytosol)
   Genes: g.689.peg.2088 [g494]

10. Glutamate formiminotransferase (EC 2.1.2.5) @ Glutamate formyltransferase (GLUFORT)
   5-Formiminotetrahydrofolate + L-glutamate(1-) <=> N-Formimidoyl-L-glutamate + H+ + 5,6,7,8-Tetrahydrofolate  (cytosol)
   Genes: g.689.peg.577 [g595]

11. folylpolyglutamate synthetase (FPGS), EC 6.3.2.17
   ATP + 4 L-glutamate(1-) + 5,6,7,8-Tetrahydrofolate => pentaglutamyl folate (THF) + ADP + 3 H2O + H+ + phosphate  (cytosol)
   Genes: 290402.34.peg.1765 [g403]

12. TetrahydrofolateL-glutamate gamma-ligase (ADP-forming) (FPGS_tm), EC 6.3.2.17
   ATP + L-glutamate(1-) + 5,6,7,8-Tetrahydrofolate => ADP + H+ + phosphate + Tetrahydrofolyl-[Glu](2)  (cytosol)
   Genes: g.689.peg.517 [g479] and g.689.peg.517 [g479]

13. Formate-tetrahydrofolate ligase (FTHFL), EC 6.3.2.17
   ATP + Formate + 5,6,7,8-Tetrahydrofolate => 10-Formyltetrahydrofolate + ADP + phosphate  (cytosol)
   Genes: g.689.peg.132 [g495]

14. Glycine Cleavage System (GLYCL), EC 2.1.2.10
   Glycine + NAD+ + 5,6,7,8-Tetrahydrofolate => CO2 + 5,10-Methylenetetrahydrofolate + NADH + Ammonium  (cytosol)
   Genes: g.689.peg.590 [g477]

15. methylenetetrahydrofolate reductase NADPH2 (METFR), EC 1.5.1.20
   5-Methyltetrahydrofolate + NADP+ <=> 2 H+ + 5,10-Methylenetetrahydrofolate + NADPH  (cytosol)
   Genes: g.689.peg.370 [g773]

16. 5-methyltetrahydrofolate:NAD+ oxidoreductase One carbon pool by folate / Methane metabolism EC:1.5.1.20 (r0792)
   5-Methyltetrahydrofolate + NAD+ <=> 2 H+ + 5,10-Methylenetetrahydrofolate + NADH  (cytosol)
   Genes: g.689.peg.370 [g773]

17. 2-amino-4-hydroxy-6-hydroxymethyldihydropteridine diphosphokinase (HPPK), EC 2.7.6.3
   2-Amino-4-hydroxy-6-hydroxymethyl-7,8-dihydropteridine + ATP => 2-Amino-4-hydroxy-6-hydroxymethyl-7,8-dihydropteridine diphosphate + AMP + H+  (cytosol)
   Genes: g.689.peg.1789 [g390]

18. dihydropteroate synthase (FOLD3), EC 2.5.1.15
   2-Amino-4-hydroxy-6-hydroxymethyl-7,8-dihydropteridine diphosphate + 4-Aminobenzoate => Dihydropteroate + Diphosphate  (cytosol)
   Genes: g.689.peg.1187 [g416]

Genes: g.689.peg.1812, g.689.peg.1336, g.689.peg.4037, 290402.34.peg.207, g.689.peg.1187, g.689.peg.590, g.689.peg.715, 290402.34.peg.1765, g.689.peg.517, g.689.peg.2088, g.689.peg.132, g.689.peg.577, g.689.peg.1789, g.689.peg.370, g.689.peg.96